Thiamine metabolism in Staphylococcus aureus subsp aureus CIG1213
Subsystem of AGORA2 Staphylococcus aureus subsp aureus CIG1213, a genome-scale metabolic model of Staphylococcus aureus subsp aureus CIG1213, version 2.01. It holds 9 reactions and 9 genes.

1. tRNA uracil 4-sulfurtransferase
   Adenylyl-[ThiS protein] + S-sulfanylcysteine-[IscS protein] + NADPH <=> AMP + HS-[IscS protein] + NADP+ + Thiocarboxy-[ThiS protein]  (cytosol)
   Genes: 931446.3.2213_21.peg

2. thiazole phosphate synthesis
   ATP + L-cysteine + 1-deoxy-D-xylulose 5-phosphate + L-tyrosine => 4-Hydroxy-benzyl alcohol + 4-Methyl-5-(2-phosphoethyl)-thiazole + L-alanine + AMP + CO2 + H2O + H+ + Diphosphate  (cytosol)
   Genes: unknown genes and DH37_RS14875

3. thiamine-phosphate diphosphorylase, EC 2.5.1.3
   2-Methyl-4-amino-5-hydroxymethylpyrimidine diphosphate + 4-Methyl-5-(2-phosphoethyl)-thiazole + H+ => Diphosphate + Thiamin monophosphate  (cytosol)
   Genes: DH37_RS17370

4. Thiamine-phosphate diphosphorylase
   2-Methyl-4-amino-5-hydroxymethylpyrimidine diphosphate + 4-Methyl-5-[2-(phosphonooxy)ethyl]-1,3-thiazole-2-carboxylate + 2 H+ <=> CO2 + Diphosphate + Thiamin monophosphate  (cytosol)
   Genes: 931446.3.2586_5.peg

5. Thiamin Pyrophosphokinase (Ec 2.7.6.2)
   ATP + Thiamin => AMP + H+ + Thiamine diphosphate  (cytosol)
   Genes: DH37_RS12925

6. thiaminase, EC 3.5.99.2
   H2O + Thiamin => 4-Amino-5-hydroxymethyl-2-methylpyrimidine + 4-Methyl-5-(2-hydroxyethyl)-thiazole + H+  (cytosol)
   Genes: DH37_RS17385

7. hydroxymethylpyrimidine kinase (ATP), EC 2.7.1.49
   4-Amino-5-hydroxymethyl-2-methylpyrimidine + ATP => 4-Amino-2-methyl-5-phosphomethylpyrimidine + ADP + H+  (cytosol)
   Genes: DH37_RS17380

8. phosphomethylpyrimidine kinase, EC 2.7.4.7
   4-Amino-2-methyl-5-phosphomethylpyrimidine + ATP => 2-Methyl-4-amino-5-hydroxymethylpyrimidine diphosphate + ADP  (cytosol)
   Genes: 931446.3.2588_18.peg

9. hydroxyethylthiazole kinase, EC 2.7.1.50
   4-Methyl-5-(2-hydroxyethyl)-thiazole + ATP => 4-Methyl-5-(2-phosphoethyl)-thiazole + ADP + H+  (cytosol)
   Genes: DH37_RS17375